1719.86 (emmamglass/PATHGENN): Vitamin B6 metabolism
Organism: Corynebacterium pseudotuberculosis
7 reactions and 4 genes.
The model file names no subsystems; reactions are grouped by the subsystem or pathway that their identifiers have in BiGG, VMH, KEGG or MetaCyc, so a group may be only a fragment of its pathway.
Identifiers like cpl:Cp3995_0613 are KEGG genes, often of other species, which seem to stand in for this genome's matching genes.

- 4-(Phosphonooxy)-threonine + 2-Oxoglutarate ⇌ 2-Oxo-3-hydroxy-4-phosphobutanoate + L-Glutamate in the cytosol. O-Phospho-4-hydroxy-L-threonine:2-oxoglutarate aminotransferase (EC 2.6.1.52), encoded by cpl:Cp3995_0613.
- H2O + 4-(Phosphonooxy)-threonine → 4-Hydroxy-L-threonine + Phosphate in the cytosol. O-Phospho-4-hydroxy-L-threonine phospho-lyase (adding water) (EC 4.2.3.1), encoded by cpl:Cp3995_1519.
- NAD + 4-(Phosphonooxy)-threonine ⇌ 2-Amino-3-oxo-4-phosphonooxybutyrate + NADH + H+ in the cytosol. NAD-dependent threonine 4-phosphate dehydrogenase (EC 1.1.1.262), encoded by rhj:HZY79_12550.
- H+ + 2-Amino-3-oxo-4-phosphonooxybutyrate → 3-Amino-2-oxopropyl phosphate + CO2 in the cytosol. rxn05116, encoded by rhj:HZY79_12550.
- Pyridoxal + ATP ⇌ Pyridoxal phosphate + ADP + H+ in the cytosol. Rxnbwi-11.D (EC 2.7.1.35), encoded by cpl:Cp3995_1565.
- Pyridoxol + ATP ⇌ Pyridoxine phosphate + ADP + H+ in the cytosol. 2.7.1.35 (Plastidal) (EC 2.7.1.-), encoded by cpl:Cp3995_1565.
- PM + ATP ⇌ Pyridoxamine phosphate + ADP + H+ in the cytosol. 2.7.1.35 (Plastidal), encoded by cpl:Cp3995_1565.

Genes: cpl:Cp3995_0613, cpl:Cp3995_1519, rhj:HZY79_12550, cpl:Cp3995_1565